Fatty acid elongation in Lacticaseibacillus casei
Subsystem of Lactobacillus casei Lc-10 (Tjmoutinho/Lactobacillus), a genome-scale metabolic model of Lacticaseibacillus casei. It holds 6 reactions and 1 gene.
The model file names no subsystems; reactions are grouped by the subsystem or pathway that their identifiers have in BiGG, VMH, KEGG or MetaCyc, so a group may be only a fragment of its pathway.

- Acetyl-CoA + Hexanoyl-CoA ⇌ CoA + 3-Oxooctanoyl-CoA in the cytosol. Hexanoyl-CoA:acetyl-CoA C-acyltransferase (EC 2.3.1.16), encoded by 1051655_._5_._peg_._1790.
- Acetyl-CoA + Octanoyl-CoA ⇌ CoA + 3-Oxodecanoyl-CoA in the cytosol. Octanoyl-CoA:acetyl-CoA C-acyltransferase (EC 2.3.1.16), encoded by 1051655_._5_._peg_._1790.
- Acetyl-CoA + Myristoyl-CoA ⇌ CoA + 3-Oxopalmitoyl-CoA in the cytosol. myristoyl-CoA:acetylCoA C-myristoyltransferase (EC 2.3.1.155, 2.3.1.16), encoded by 1051655_._5_._peg_._1790.
- Acetyl-CoA + Decanoyl-CoA ⇌ CoA + 3-Oxododecanoyl-CoA in the cytosol. Decanoyl-CoA:acetyl-CoA C-acyltransferase (EC 2.3.1.16), encoded by 1051655_._5_._peg_._1790.
- Acetyl-CoA + Butyryl-CoA ⇌ CoA + 3-Oxohexanoyl-CoA in the cytosol. butanoyl-CoA:acetyl-CoA C-butanoyltransferase (EC 2.3.1.16, 2.3.1.9), encoded by 1051655_._5_._peg_._1790 or 1051655_._5_._peg_._1790.
- Acetyl-CoA + Lauroyl-CoA ⇌ CoA + 3-Oxotetradecanoyl-CoA in the cytosol. Lauroyl-CoA:acetyl-CoA C-acyltransferase (EC 2.3.1.16), encoded by 1051655_._5_._peg_._1790.